One subsystem of AGORA 1.03 Prevotella brevis ATCC 19188, a genome-scale metabolic model of Prevotella brevis ATCC 19188: 10 reactions and 13 genes.

1. Acetoacetyl Coenzyme A:Acetate Coa-Transferase, EC 6.2.1.16
   acetoacetate + ATP + CoA → Acetoacetyl-CoA + AMP + Diphosphate  (cytosol)
   Genes: g.242253.CDS.1613 or ((g.242253.CDS.1613 or g.242253.CDS.812 or g.242253.CDS.545 or g.242253.CDS.162) and unknown gene)

2. 2-Methylisocitrate Dehydratase, EC 4.2.1.99
   (Z)-but-2-ene-1,2,3-tricarboxylate + H2O ⇌ (2S,3R)-3-hydroxybutane-1,2,3-tricarboxylate  (cytosol)
   Genes: g.242253.CDS.2338

3. Methylmalonyl-CoA mutase
   Succinyl-CoA ⇌ (R)-methylmalonyl-CoA(5-)  (cytosol)
   Genes: g.242253.CDS.50 or g.242253.CDS.874

4. methylmalonyl-CoA epimerase, EC 5.1.99.1
   (R)-methylmalonyl-CoA(5-) ⇌ (S)-methylmalonyl-CoA(5-)  (cytosol)
   Genes: g.242253.CDS.1495

5. S 2 Methyl 3 oxopropanoyl CoA pyruvate carboxyltransferase
   (S)-methylmalonyl-CoA(5-) + pyruvate ⇌ Oxaloacetate + Propanoyl-CoA  (cytosol)
   Genes: g.242253.CDS.2366

6. Malonyl CoA pyruvate carboxytransferase
   Malonyl-CoA + pyruvate ⇌ Acetyl-CoA + Oxaloacetate  (cytosol)
   Genes: g.242253.CDS.2366

7. Phosphate acetyltransferase, EC 2.3.1.222, 2.3.1.8
   phosphate + Propanoyl-CoA → CoA + Propanoyl phosphate  (cytosol)
   Genes: g.242253.CDS.2653

8. Propionate kinase, EC 2.7.2.15
   ADP + Propanoyl phosphate ⇌ ATP + propionate  (cytosol)
   Genes: g.242253.CDS.2563

9. 3-Oxopropanoate:NADP+ oxidoreductase (decarboxylating, CoA-acetylating)
   CoA + 3-oxopropanoate + NADP+ ⇌ H+ + Malonyl-CoA + NADPH  (cytosol)
   Genes: g.242253.CDS.1332

10. 2-Oxobutanoate formate lyase, EC 2.3.1, 2.3.1.54
   2-Oxobutanoate + CoA → Formate + Propanoyl-CoA  (cytosol)
   Genes: g.242253.CDS.1225

Subsystem: Propanoate metabolism